AGORA2 Streptococcus agalactiae BSU442: Phenylalanine metabolism
Organism: Streptococcus agalactiae BSU442
11 reactions and 16 genes.

1. 3-deoxy-D-arabino-heptulosonate 7-phosphate synthetase, EC 4.1.2.15
   D-Erythrose 4-phosphate + H2O + Phosphoenolpyruvate → 2-Dehydro-3-deoxy-D-arabino-heptonate 7-phosphate + phosphate  (cytosol)
   Genes: SAG0097_RS112610 and unknown genes
   MetaNetX MNXR1486

2. 3-dehydroquinate synthase, EC 4.2.3.4
   2-Dehydro-3-deoxy-D-arabino-heptonate 7-phosphate → 3-Dehydroquinate + phosphate  (cytosol)
   Genes: SAG0097_RS113325 or WP_001195725.1
   MetaNetX MNXR1594

3. 3-dehydroquinate dehydratase, irreversible, EC 4.2.1.10
   3-Dehydroquinate → 3-Dehydroshikimate + H2O  (cytosol)
   Genes: SAG0097_RS113320 or WP_000589158.1
   MetaNetX MNXR55233

4. shikimate dehydrogenase, EC 1.1.1.25
   3-Dehydroshikimate + H+ + NADPH ⇌ NADP+ + Shikimate  (cytosol)
   Genes: SAG0097_RS112585 or WP_001086861.1
   MetaNetX MNXR55917

5. shikimate kinase, EC 2.7.1.71
   ATP + Shikimate → ADP + H+ + Shikimate 5-phosphate  (cytosol)
   Genes: 1154826.3.1436_1.peg
   MetaNetX MNXR4842

6. 3-phosphoshikimate 1-carboxyvinyltransferase, EC 2.5.1.19
   Phosphoenolpyruvate + Shikimate 5-phosphate ⇌ 5-O-(1-Carboxyvinyl)-3-phosphoshikimate + phosphate  (cytosol)
   Genes: 1154826.3.1435_6.peg
   MetaNetX MNXR4464

7. chorismate synthase, EC 4.2.3.5
   5-O-(1-Carboxyvinyl)-3-phosphoshikimate → chorismate + phosphate  (cytosol)
   Genes: 1154826.3.1671_9.peg
   MetaNetX MNXR1160

8. chorismate mutase, EC 5.4.99.5
   chorismate → Prephenate  (cytosol)
   Genes: 1154826.3.1762_10.peg or 1154826.3.1948_10.peg
   MetaNetX MNXR1159

9. L-arogenate:2-oxoglutarate aminotransferase, EC 2.6.1.57
   L-Arogenate + Oxaloacetate ⇌ L-aspartate + Prephenate  (cytosol)
   Genes: 1154826.3.1576_21.peg or 1154826.3.829_18.peg
   MetaNetX MNXR8691

10. Phenylalanine Transaminase, EC 2.6.1.1, 2.6.1.42, 2.6.1.5, 2.6.1.57, 2.6.1.58, 2.6.1.9
   2-Oxoglutarate + L-phenylalanine ⇌ L-glutamate + keto-phenylpyruvate  (cytosol)
   Genes: 1154826.3.1576_21.peg or 1154826.3.829_18.peg
   Rhea 25155; KEGG R00694; MetaNetX MNXR102631

11. L-Phenylalanine Carboxy-Lyase, EC 4.1.1.28, 4.1.1.53
   H+ + L-phenylalanine → CO2 + 2-phenylethanamine  (cytosol)
   Genes: SAG0097_RS116850 or WP_000019272.1
   Rhea 19720; KEGG R00699; MetaNetX MNXR102650

Genes: 1154826.3.1762_10.peg, 1154826.3.1948_10.peg, 1154826.3.1671_9.peg, SAG0097_RS112610, SAG0097_RS113325, WP_001195725.1, SAG0097_RS113320, WP_000589158.1, 1154826.3.1576_21.peg, 1154826.3.829_18.peg, SAG0097_RS116850, WP_000019272.1, 1154826.3.1435_6.peg, SAG0097_RS112585, WP_001086861.1, 1154826.3.1436_1.peg